Glycerophospholipid metabolism - Aliivibrio fischeri ES114
KEGG pathway vfi00564
Organism: Aliivibrio fischeri ES114 (Prokaryotes > Bacteria > other Gammaproteobacteria > Aliivibrio)
Projected from a reference pathway through KEGG orthologs, so not all of it need apply to this organism.
Class: Metabolism > Lipid metabolism

## Phosphatidylethanolamine (PE) biosynthesis, PA => PS => PE (module M00093, complete in this genome)
1) Phosphatidate => CDP-diacylglycerol. CTP + Phosphatidate <=> Diphosphate + CDP-diacylglycerol (R01799, EC 2.7.7.41). Catalysed by phosphatidate cytidylyltransferase: cdsA (VF_1957).
2) CDP-diacylglycerol => Phosphatidylserine. CDP-diacylglycerol + L-Serine <=> CMP + Phosphatidylserine (R01800, EC 2.7.8.8). Catalysed by CDP-diacylglycerol---serine O-phosphatidyltransferase: pssA (VF_2428).
3) Phosphatidylserine => Phosphatidylethanolamine. Phosphatidylserine <=> Phosphatidylethanolamine + CO2 (R02055, EC 4.1.1.65). Catalysed by phosphatidylserine decarboxylase: psd (VF_2331).

## Further reactions
1,2-Diacyl-sn-glycerol => Phosphatidate. ATP + 1,2-Diacyl-sn-glycerol <=> ADP + Phosphatidate (R02240, EC 2.7.1.107). Catalysed by diacylglycerol kinase (ATP): dgkA (VF_0418).
Phosphatidylcholine => 1-Acyl-sn-glycero-3-phosphocholine. Phosphatidylcholine + H2O <=> 1-Acyl-sn-glycero-3-phosphocholine + Fatty acid (R01315, EC 3.1.1.4). Catalysed by phospholipase A1/A2: pldA (VF_1556).
Phosphatidylcholine => 2-Acyl-sn-glycero-3-phosphocholine. Phosphatidylcholine + H2O <=> 2-Acyl-sn-glycero-3-phosphocholine + Fatty acid (R01316, EC 3.1.1.32). Catalysed by phospholipase A1/A2: pldA.
sn-Glycero-3-phosphocholine => sn-Glycerol 3-phosphate + Choline. sn-Glycero-3-phosphocholine + H2O <=> Choline + sn-Glycerol 3-phosphate (R01030, EC 3.1.4.46). Catalysed by glycerophosphoryl diester phosphodiesterase: glpQ (VF_A0958).
sn-Glycerol 3-phosphate <=> Glycerone phosphate. sn-Glycerol 3-phosphate + NAD+ <=> Glycerone phosphate + NADH + H+ (R00842, EC 1.1.1.94). Catalysed by glycerol-3-phosphate dehydrogenase (NAD(P)+): gpsA (VF_2348).
1-Acyl-sn-glycerol 3-phosphate => Phosphatidate. Phosphatidate + CoA <=> 1-Acyl-sn-glycerol 3-phosphate + Acyl-CoA (R02241, EC 2.3.1.51). Catalysed by 1-acyl-sn-glycerol-3-phosphate acyltransferase: plsC (VF_0402).
sn-Glycerol 3-phosphate <=> Glycerone phosphate. sn-Glycerol 3-phosphate + NADP+ <=> Glycerone phosphate + NADPH + H+ (R00844, EC 1.1.1.94). Catalysed by glycerol-3-phosphate dehydrogenase (NAD(P)+): gpsA.
sn-Glycerol 3-phosphate <=> Glycerone phosphate. sn-Glycerol 3-phosphate + FAD <=> Glycerone phosphate + FADH2 (R00848, EC 1.1.5.3). Catalysed by glycerol-3-phosphate dehydrogenase: glpD (VF_A0239), glpA (VF_A0250); glycerol-3-phosphate dehydrogenase subunit B: glpB (VF_A0249); glycerol-3-phosphate dehydrogenase subunit C: glpC (VF_A0248).
sn-Glycerol 3-phosphate => 1-Acyl-sn-glycerol 3-phosphate. sn-Glycerol 3-phosphate + Acyl-CoA <=> 1-Acyl-sn-glycerol 3-phosphate + CoA (R00851, EC 2.3.1.15). Catalysed by glycerol-3-phosphate O-acyltransferase: plsB (VF_2443).
sn-Glycerol 3-phosphate => 1-Acyl-sn-glycerol 3-phosphate. Acyl phosphate + sn-Glycerol 3-phosphate <=> 1-Acyl-sn-glycerol 3-phosphate + Orthophosphate (R12241, EC 2.3.1.275). Catalysed by acyl phosphate:glycerol-3-phosphate acyltransferase: ygiH (VF_2248).
Phosphatidylserine => 2-Acyl-sn-glycero-3-phosphoserine. Phosphatidylserine + H2O <=> 2-Acyl-sn-glycero-3-phosphoserine + Fatty acid (R04034, EC 3.1.1.32). Catalysed by phospholipase A1/A2: pldA.
Phosphatidylethanolamine => 1-Acyl-sn-glycero-3-phosphoethanolamine. Phosphatidylethanolamine + H2O <=> 1-Acyl-sn-glycero-3-phosphoethanolamine + Fatty acid (R02053, EC 3.1.1.4). Catalysed by phospholipase A1/A2: pldA.
sn-Glycero-3-phosphoethanolamine => Ethanolamine + sn-Glycerol 3-phosphate. sn-Glycero-3-phosphoethanolamine + H2O <=> Ethanolamine + sn-Glycerol 3-phosphate (R01470, EC 3.1.4.46). Catalysed by glycerophosphoryl diester phosphodiesterase: glpQ.
Phosphatidylethanolamine => 2-Acyl-sn-glycero-3-phosphoethanolamine. Phosphatidylethanolamine + H2O <=> 2-Acyl-sn-glycero-3-phosphoethanolamine + Fatty acid (R02054, EC 3.1.1.32). Catalysed by phospholipase A1/A2: pldA.
CDP-diacylglycerol => Phosphatidylglycerophosphate. CDP-diacylglycerol + sn-Glycerol 3-phosphate <=> CMP + Phosphatidylglycerophosphate (R01801, EC 2.7.8.5). Catalysed by CDP-diacylglycerol---glycerol-3-phosphate 3-phosphatidyltransferase: pgsA (VF_1625).
Phosphatidylglycerophosphate => Phosphatidylglycerol. Phosphatidylglycerophosphate + H2O <=> Phosphatidylglycerol + Orthophosphate (R02029, EC 3.1.3.27). Catalysed by phosphatidylglycerophosphatase A: pgpA (VF_0706); phosphatidylglycerophosphatase B: VF_1544.
Phosphatidylglycerol => Cardiolipin. 2 Phosphatidylglycerol <=> Cardiolipin + Glycerol (R07390, EC 2.7.8.-). Catalysed by cardiolipin synthase A/B: cls (VF_1606).

## Other genes on the map
pldB (VF_2481): lysophospholipase L(2) [K01048; EC 3.1.1.5]

## Modules complete in this genome
Phosphatidylethanolamine (PE) biosynthesis, PA => PS => PE (M00093)
